Organism: Escherichia coli
Category: Metabolite Pathway / Metabolic

Description:
Phospholipids are membrane components in E. coli. The major phospholipids of E. coli are phosphatidylethanolamine, phosphatidylglycerol, and cardiolipin. All phospholipids contain sn-glycerol-3-phosphate esterified with fatty acids at the sn-1 and sn-2 positions. The reaction starts from a glycerone phosphate (dihydroxyacetone phosphate) produced in glycolysis. The glycerone phosphate is transformed into an sn-glycerol 3-phosphate (glycerol 3 phosphate) by NADPH-driven glycerol-3-phosphate dehydrogenase. sn-Glycerol 3-phosphate is transformed to a 1-acyl-sn-glycerol 3-phosphate (lysophosphatidic acid). This can be achieved by an sn-glycerol-3-phosphate acyltransferase that interacts either with a long-chain acyl-CoA or with an acyl-[acp]. The 1-acyl-sn-glycerol 3-phosphate is transformed into a 1,2-diacyl-sn-glycerol 3-phosphate (phosphatidic acid) through a 1-acylglycerol-3-phosphate O-acyltransferase. This compound is then converted into a CPD-diacylglycerol through a CTP phosphatidate cytididyltransferase. CPD-diacylglycerol can be transformed either into an L-1-phosphatidylserine or an L-1-phosphatidylglycerol-phosphate through a phosphatidylserine synthase or a phosphatidylglycerophosphate synthase, respectively. The L-1-phosphatidylserine transforms into L-1-phosphatidylethanolamine through a phosphatidylserine decarboxylase. On the other hand, L-1-phosphatidylglycerol-phosphate gets transformed into an L-1-phosphatidyl-glycerol through a phosphatidylglycerophosphatase. These 2 products combine to produce a cardiolipin and an ethanolamine. The L-1 phosphatidyl-glycerol can also interact with cardiolipin synthase resulting in a glycerol and a cardiolipin.

Proteins:
1-acyl-sn-glycerol-3-phosphate acyltransferase (plsC, P26647); Glycerol-3-phosphate dehydrogenase [NAD(P)+] (gpsA, P0A6S7); Phosphatidylglycerophosphatase A (pgpA, P18200); CDP-diacylglycerol--serine O-phosphatidyltransferase (pssA, P23830); Acyl carrier protein (acpP, P0A6A8); Glycerol-3-phosphate acyltransferase (plsB, P0A7A7); CDP-diacylglycerol--glycerol-3-phosphate 3-phosphatidyltransferase (pgsA, P0ABF8); cardiolipin synthase c (clsC, P75919); Phosphatidate cytidylyltransferase (cdsA, P0ABG1); Phosphatidylserine decarboxylase proenzyme (psd, P0A8K1); Phosphatidylglycerophosphatase B (pgpB, P0A924)

Metabolites:
CDP-DG(19:1(9Z)/18:1(9Z)); CL(16:0/16:0/16:1(9Z)/17:0cycw7c); Carbon dioxide; Coenzyme A; Cytidine monophosphate; Cytidine triphosphate; DG(19:1(9Z)/18:1(9Z)/0:0); Dihydroxyacetone phosphate; Ethanolamine; Glycerol 3-phosphate; Hydrogen Ion; L-Serine; LPA(18:1(9Z)/0:0); NADP; NADPH; Octadecenoyl-CoA (N-C18:1CoA); PE(16:1(9Z)/17:0); PG(16:0/16:0); PGP(16:0/16:0); PGP(18:1(9Z)/18:1(9Z)); PS(16:1(9Z)/17:0); PS(19:iso/18:1(9Z)); Phosphate; Pyrophosphate; Stearoyl-CoA; Water

Reactions and transport:
1. Dihydroxyacetone phosphate + Hydrogen Ion + NADPH => NADP + Glycerol 3-phosphate; enzyme: glycerol-3-phosphate dehydrogenase (aerobic) (gpsA); EC 1.1.1.94
2. Acyl carrier protein (acpP) + Glycerol 3-phosphate => Acyl carrier protein (acpP) + LPA(18:1(9Z)/0:0); enzyme: Glycerol-3-phosphate acyltransferase (plsB)
3. LPA(18:1(9Z)/0:0) + Stearoyl-CoA => Coenzyme A + DG(19:1(9Z)/18:1(9Z)/0:0); enzyme: 1-acyl-sn-glycerol-3-phosphate acyltransferase (plsC)
4. Cytidine triphosphate + Hydrogen Ion + DG(19:1(9Z)/18:1(9Z)/0:0) => CDP-DG(19:1(9Z)/18:1(9Z)) + Pyrophosphate; enzyme: Phosphatidate cytidylyltransferase (cdsA)
5. CDP-DG(19:1(9Z)/18:1(9Z)) + Glycerol 3-phosphate => Cytidine monophosphate + Hydrogen Ion + PGP(18:1(9Z)/18:1(9Z)); enzyme: CDP-diacylglycerol--glycerol-3-phosphate 3-phosphatidyltransferase (pgsA)
6. CDP-DG(19:1(9Z)/18:1(9Z)) + L-Serine => Cytidine monophosphate + Hydrogen Ion + PS(19:iso/18:1(9Z)); enzyme: CDP-diacylglycerol--serine O-phosphatidyltransferase (pssA)
7. Acyl carrier protein (acpP) + LPA(18:1(9Z)/0:0) => Acyl carrier protein (acpP) + DG(19:1(9Z)/18:1(9Z)/0:0); enzyme: 1-acyl-sn-glycerol-3-phosphate acyltransferase (plsC)
8. Octadecenoyl-CoA (N-C18:1CoA) + Glycerol 3-phosphate => Coenzyme A + LPA(18:1(9Z)/0:0); enzyme: Glycerol-3-phosphate acyltransferase (plsB)
9. Water + PGP(16:0/16:0) => PG(16:0/16:0) + Phosphate; enzyme: phosphatidylglycerophosphatase (pgpB, pgpA)
10. Hydrogen Ion + PS(16:1(9Z)/17:0) => PE(16:1(9Z)/17:0) + Carbon dioxide; enzyme: Phosphatidylserine decarboxylase proenzyme (psd)
11. PG(16:0/16:0) + PE(16:1(9Z)/17:0) => Ethanolamine + CL(16:0/16:0/16:1(9Z)/17:0cycw7c); enzyme: cardiolipin synthase c (clsC)

Linked pathways:
glycolysis and pyruvate dehydrogenase (SMP00807)

References:
PMID 26443744, PMID 8041620, PMID 9278503, PMID 16738553, PMID 10074094, PMID 6251087, PMID 6997313, PMID 1557036, PMID 2995358, PMID 2002065, PMID 9205837, PMID 3042771, PMID 7610040, PMID 3003065, PMID 8195097, PMID 9097040, PMID 2846511, PMID 8940025

Pathway: Phospholipid Biosynthesis CL(16:0/16:0/16:1(9Z)/17:0cycw7) (SMP0001283, PW001267)